Cardiolipin Biosynthesis CL(18:1(9Z)/22:5(4Z,7Z,10Z,13Z,16Z)/20:5(5Z,8Z,11Z,14Z,17Z)/20:4(5Z,8Z,11Z,14Z)) (SMP0216049, PW217742)

Organism: Homo sapiens
Category: Metabolite Pathway / Metabolic

Description
Cardiolipin (CL) is an important component of the inner mitochondrial membrane where it constitutes about 20% of the total lipid composition. It is essential for the optimal function of numerous enzymes that are involved in mitochondrial energy metabolism (Wikipedia). Cardiolipin biosynthesis occurs mainly in the mitochondria, but there also exists an alternative synthesis route for CDP-diacylglycerol that takes place in the endoplasmic reticulum. This second route may supplement this pathway. All membrane-localized enzymes are coloured dark green in the image. First, dihydroxyacetone phosphate (or glycerone phosphate) from glycolysis is used by the cytosolic enzyme glycerol-3-phosphate dehydrogenase [NAD(+)] to synthesize sn-glycerol 3-phosphate. Second, the mitochondrial outer membrane enzyme glycerol-3-phosphate acyltransferase esterifies an acyl-group to the sn-1 position of sn-glycerol 3-phosphate to form 1-acyl-sn-glycerol 3-phosphate (lysophosphatidic acid or LPA). Third, the enzyme 1-acyl-sn-glycerol-3-phosphate acyltransferase converts LPA into phosphatidic acid (PA or 1,2-diacyl-sn-glycerol 3-phosphate) by esterifying an acyl-group to the sn-2 position of the glycerol backbone. PA is then transferred to the inner mitochondrial membrane to continue cardiolipin synthesis. Fourth, magnesium-dependent phosphatidate cytidylyltransferase catalyzes the conversion of PA into CDP-diacylglycerol. Fifth, CDP-diacylglycerol--glycerol-3-phosphate 3-phosphatidyltransferase synthesizes phosphatidylglycerophosphate (PGP). Sixth, phosphatidylglycerophosphatase and protein-tyrosine phosphatase dephosphorylates PGP to form phosphatidylglycerol (PG). Last, cardiolipin synthase catalyzes the synthesis of cardiolipin by transferring a phosphatidyl group from a second CDP-diacylglycerol to PG. It requires a divalent metal cation cofactor.

Proteins
Glycerol-3-phosphate dehydrogenase [NAD(+)], cytoplasmic (GPD1, P21695); 1-Acyl-sn-glycerol-3-phosphate acyltransferase epsilon (AGPAT5, Q9NUQ2); Phosphatidate cytidylyltransferase 2 (CDS2, O95674); CDP-diacylglycerol--glycerol-3-phosphate 3-phosphatidyltransferase, mitochondrial (PGS1, Q32NB8); Phosphatidylglycerophosphatase and protein-tyrosine phosphatase 1 (PTPMT1, Q8WUK0); Cardiolipin synthase (CRLS1, Q9UJA2); Glycerol-3-phosphate acyltransferase

Genes in the diagram
GPAM

Metabolites
CDP-DG(18:1(9Z)/22:5(4Z,7Z,10Z,13Z,16Z)); Coenzyme A; Cytidine monophosphate; Cytidine triphosphate; Dihydroxyacetone phosphate; Glycerol 3-phosphate; Hydrogen Ion; LysoPA(18:1(9Z)/0:0); NAD; NADH; Oleoyl-CoA; Osbondoyl-CoA; PA(18:1(9Z)/22:5(4Z,7Z,10Z,13Z,16Z)); PG(16:0/16:0); PGP(18:1(9Z)/22:5(4Z,7Z,10Z,13Z,16Z)); Phosphate; Pyrophosphate; Water

Reactions among these elements
1. Dihydroxyacetone phosphate + NADH => Glycerol 3-phosphate + NAD; catalyst: Glycerol-3-phosphate dehydrogenase [NAD(+)], cytoplasmic (GPD1)
2. Oleoyl-CoA + Glycerol 3-phosphate => Coenzyme A + LysoPA(18:1(9Z)/0:0); catalyst: Glycerol-3-phosphate acyltransferase (GPAM), glycerol-3-phosphate acyltransferase
3. LysoPA(18:1(9Z)/0:0) + Osbondoyl-CoA => PA(18:1(9Z)/22:5(4Z,7Z,10Z,13Z,16Z)) + Coenzyme A; catalyst: 1-Acyl-sn-glycerol-3-phosphate acyltransferase epsilon (AGPAT5)
4. Cytidine triphosphate + PA(18:1(9Z)/22:5(4Z,7Z,10Z,13Z,16Z)) => Pyrophosphate + CDP-DG(18:1(9Z)/22:5(4Z,7Z,10Z,13Z,16Z)); catalyst: Phosphatidate cytidylyltransferase 2 (CDS2)
5. CDP-DG(18:1(9Z)/22:5(4Z,7Z,10Z,13Z,16Z)) + Glycerol 3-phosphate => PGP(18:1(9Z)/22:5(4Z,7Z,10Z,13Z,16Z)) + Cytidine monophosphate; catalyst: CDP-diacylglycerol--glycerol-3-phosphate 3-phosphatidyltransferase, mitochondrial (PGS1)

References
PMID 16678169, PMID 21173190, PMID 22409430, PMID 18238778, PMID 16460752, PMID 24549054, PMID 7772607, PMID 14702039, PMID 17974005